iso-bile acids biosynthesis I in an organism or community that the file does not name
Subsystem of miBC2022_Adlercreutzia_agrestimuris_DSM109821-draft (thh32/MiMiC2), a genome-scale metabolic model of an organism or community that the file does not name. It holds 4 reactions and 1 gene.

1. 3alpha-Hydroxy-5beta-cholanate:NAD+ oxidoreductase, EC 1.1.1.52
   NAD + Lithocholate <=> H+ + NADH + 3-Oxo-5beta-cholanate  (cytosol)
   Genes: NODE_4_length_266613_cov_517.360375_109518_111287

2. 3,7,12-trioxo-5beta-cholanate dehydrogenase, EC 1.1.1.52
   NAD + Cholate <=> H+ + NADH + (5beta,7alpha,12alpha)-7,12-dihydroxy-3-oxocholan-24-oate  (cytosol)
   Genes: NODE_4_length_266613_cov_517.360375_109518_111287

3. rxn45097_c0, EC 1.1.1.52
   NAD + Deoxycholate <=> H+ + NADH + (5beta,12alpha)-12-hydroxy-3-oxocholan-24-oate  (cytosol)
   Genes: NODE_4_length_266613_cov_517.360375_109518_111287

4. 3-alpha hydroxysteroid dehydrogenase, NAD+ dependent, EC 1.1.1.52
   NAD [cytosol] + Cholate [extracellular space] <=> H+ [cytosol] + NADH [cytosol] + (5beta,7alpha,12alpha)-7,12-dihydroxy-3-oxocholan-24-oate [extracellular space]
   Genes: NODE_4_length_266613_cov_517.360375_109518_111287